Organism: Homo sapiens
Category: Metabolic

## Description
A triglyceride (TG, triacylglycerol, TAG, or triacylglyceride) is an ester derived from glycerol and three fatty acids. Triglycerides are the main constituents of body fat in humans and other animals, as well as vegetable fat. They are also present in the blood to enable the bidirectional transference of adipose fat and blood glucose from the liver, and are a major component of human skin oils. (Wikipedia) De novo biosynthesis of triglycerides is also known as the phosphatidic acid pathway, and it is mainly associated with the liver and adipose tissue. All membrane-localized enzymes are coloured dark green in the image. First, dihydroxyacetone phosphate (or glycerone phosphate) from glycolysis is used by the cytosolic enzyme glycerol-3-phosphate dehydrogenase [NAD(+)] to synthesize sn-glycerol 3-phosphate. Second, the mitochondrial outer membrane enzyme glycerol-3-phosphate acyltransferase esterifies an acyl-group to the sn-1 position of sn-glycerol 3-phosphate to form 1-acyl-sn-glycerol 3-phosphate (lysophosphatidic acid or LPA). The next three steps are localized to the endoplasmic reticulum membrane. The enzyme 1-acyl-sn-glycerol-3-phosphate acyltransferase converts LPA into phosphatidic acid (1,2-diacyl-sn-glycerol 3-phosphate) by esterifying an acyl-group to the sn-2 position of the glycerol backbone. Next, magnesium-dependent phosphatidate phosphatase catalyzes the conversion of phosphatidic acid into diacylglycerol. Last, the enzyme diacylglycerol O-acyltransferase synthesizes triacylglycerol from diacylglycerol and a fatty acyl-CoA.

## Steps
1. NADH + Dihydroxyacetone phosphate + Hydrogen Ion => NAD + Glycerol 3-phosphate; catalyst: Glycerol-3-phosphate dehydrogenase [NAD(+)], cytoplasmic (GPD1)
2. Isononadecanoyl-CoA + Glycerol 3-phosphate => Coenzyme A + LPA(i-19:0/0:0); catalyst: Glycerol-3-phosphate acyltransferase 1, mitochondrial (GPAM)
3. Heneicosanoyl-CoA + LPA(i-19:0/0:0) => Coenzyme A + PA(i-19:0/21:0); catalyst: 1-acyl-sn-glycerol-3-phosphate acyltransferase alpha (AGPAT1)
4. Water + PA(i-19:0/21:0) => DG(i-19:0/21:0/0:0) + Phosphate; catalyst: Phosphatidate phosphatase LPIN1 (LPIN1)
5. DG(i-19:0/21:0/0:0) + Isoeicosanoyl-CoA => Coenzyme A + TG(i-19:0/21:0/i-20:0); catalyst: Diacylglycerol O-acyltransferase 1 (DGAT1)

## Linked pathways
Glycolysis via Dihydroxyacetone phosphate

## Proteins
Glycerol-3-phosphate acyltransferase 1, mitochondrial (GPAM, Q9HCL2); Glycerol-3-phosphate dehydrogenase [NAD(+)], cytoplasmic (GPD1, P21695); 1-acyl-sn-glycerol-3-phosphate acyltransferase alpha (AGPAT1, Q99943); Diacylglycerol O-acyltransferase 1 (DGAT1, O75907); Phosphatidate phosphatase LPIN1 (LPIN1, Q14693)

## Metabolites
Coenzyme A; DG(i-19:0/21:0/0:0); Dihydroxyacetone phosphate; Glycerol 3-phosphate; Heneicosanoyl-CoA; Hydrogen Ion; Isoeicosanoyl-CoA; Isononadecanoyl-CoA; LPA(i-19:0/0:0); NAD; NADH; PA(i-19:0/21:0); Phosphate; TG(i-19:0/21:0/i-20:0); Water

## References
PMID 18238778, PMID 21873652, PMID 16214399, PMID 8944226, PMID 24549054, PMID 7772607, PMID 14702039, PMID 17974005

Pathway: De Novo Triacylglycerol Biosynthesis TG(i-19:0/21:0/i-20:0) (SMP0039641, PW040545)